Glycerophospholipid metabolism in an organism or community that the file does not name (part 2 of 2)
Subsystem of iAF1260_mutant_delta_f6p_c (SergioPachonDotor/OptKnock-Threonine_Prod), a genome-scale metabolic model of an organism or community that the file does not name. It holds 227 reactions.
The model file names no subsystems; reactions are grouped by the subsystem or pathway that their identifiers have in BiGG, VMH, KEGG or MetaCyc, so a group may be only a fragment of its pathway.

117. Lysophospholipase L2 (2-acylglycerophosphotidate, n-C18:1) (LPLIPAL2A181)
   2-octadec-11-enoyl-sn-glycerol 3-phosphate + H2O => Glycerol 3-phosphate + 2 H+ + Octadecenoate (n-C18:1)  (cytosol)

118. 2-acyl-glycerophospho-ethanolamine acyltransferase (n-C18:1) (2AGPEAT181)
   2-Acyl-sn-glycero-3-phosphoethanolamine (n-C18:1) + ATP + Octadecenoate (n-C18:1) => AMP + Phosphatidylethanolamine (dioctadec-11-enoyl, n-C18:1) + Diphosphate  (cytosol)

119. 2-acyl-glycerophospho-glycerol acyltransferase (n-C18:1) (2AGPGAT181)
   2-Acyl-sn-glycero-3-phosphoglycerol (n-C18:1) + ATP + Octadecenoate (n-C18:1) => AMP + Phosphatidylglycerol (dioctadec-11-enoyl, n-C18:1) + Diphosphate  (cytosol)

120. Lysophospholipase L2 (2-acylglycerophosphoethanolamine, n-C12:0) (LPLIPAL2E120)
   2-Acyl-sn-glycero-3-phosphoethanolamine (n-C12:0) + H2O => Dodecanoate (n-C12:0) + Sn-Glycero-3-phosphoethanolamine + H+  (cytosol)

121. Lysophospholipase L2 (2-acylglycerophosphoethanolamine, n-C14:0) (LPLIPAL2E140)
   2-Acyl-sn-glycero-3-phosphoethanolamine (n-C14:0) + H2O => Sn-Glycero-3-phosphoethanolamine + H+ + Tetradecanoate (n-C14:0)  (cytosol)

122. Lysophospholipase L2 (2-acylglycerophosphoethanolamine, n-C14:1) (LPLIPAL2E141)
   2-Acyl-sn-glycero-3-phosphoethanolamine (n-C14:1) + H2O => Sn-Glycero-3-phosphoethanolamine + H+ + Tetradecenoate (n-C14:1)  (cytosol)

123. Lysophospholipase L2 (2-acylglycerophosphoethanolamine, n-C16:0) (LPLIPAL2E160), EC 3.1.1.5
   2-Acyl-sn-glycero-3-phosphoethanolamine (n-C16:0) + H2O => Sn-Glycero-3-phosphoethanolamine + H+ + Hexadecanoate (n-C16:0)  (cytosol)

124. Lysophospholipase L2 (2-acylglycerophosphoethanolamine, n-C16:1) (LPLIPAL2E161)
   2-Acyl-sn-glycero-3-phosphoethanolamine (n-C16:1) + H2O => Sn-Glycero-3-phosphoethanolamine + H+ + Hexadecenoate (n-C16:1)  (cytosol)

125. Lysophospholipase L2 (2-acylglycerophosphoethanolamine, n-C18:0) (LPLIPAL2E180), EC 3.1.1.5
   2-Acyl-sn-glycero-3-phosphoethanolamine (n-C18:0) + H2O => Sn-Glycero-3-phosphoethanolamine + H+ + Octadecanoate (n-C18:0)  (cytosol)

126. Lysophospholipase L2 (2-acylglycerophosphoethanolamine, n-C18:1) (LPLIPAL2E181)
   2-Acyl-sn-glycero-3-phosphoethanolamine (n-C18:1) + H2O => Sn-Glycero-3-phosphoethanolamine + H+ + Octadecenoate (n-C18:1)  (cytosol)

127. Lysophospholipase L2 (2-acylglycerophosphoglycerol, n-C12:0) (LPLIPAL2G120)
   2-Acyl-sn-glycero-3-phosphoglycerol (n-C12:0) + H2O => Dodecanoate (n-C12:0) + Glycerophosphoglycerol + H+  (cytosol)

128. Lysophospholipase L2 (2-acylglycerophosphoglycerol, n-C14:0) (LPLIPAL2G140)
   2-Acyl-sn-glycero-3-phosphoglycerol (n-C14:0) + H2O => Glycerophosphoglycerol + H+ + Tetradecanoate (n-C14:0)  (cytosol)

129. Lysophospholipase L2 (2-acylglycerophosphoglycerol, n-C14:1) (LPLIPAL2G141)
   2-Acyl-sn-glycero-3-phosphoglycerol (n-C14:1) + H2O => Glycerophosphoglycerol + H+ + Tetradecenoate (n-C14:1)  (cytosol)

130. Lysophospholipase L2 (2-acylglycerophosphoglycerol, n-C16:0) (LPLIPAL2G160)
   2-Acyl-sn-glycero-3-phosphoglycerol (n-C16:0) + H2O => Glycerophosphoglycerol + H+ + Hexadecanoate (n-C16:0)  (cytosol)

131. Lysophospholipase L2 (2-acylglycerophosphoglycerol, n-C16:1) (LPLIPAL2G161)
   2-Acyl-sn-glycero-3-phosphoglycerol (n-C16:1) + H2O => Glycerophosphoglycerol + H+ + Hexadecenoate (n-C16:1)  (cytosol)

132. Lysophospholipase L2 (2-acylglycerophosphoglycerol, n-C18:0) (LPLIPAL2G180)
   2-Acyl-sn-glycero-3-phosphoglycerol (n-C18:0) + H2O => Glycerophosphoglycerol + H+ + Octadecanoate (n-C18:0)  (cytosol)

133. Lysophospholipase L2 (2-acylglycerophosphoglycerol, n-C18:1) (LPLIPAL2G181)
   2-Acyl-sn-glycero-3-phosphoglycerol (n-C18:1) + H2O => Glycerophosphoglycerol + H+ + Octadecenoate (n-C18:1)  (cytosol)

134. Phosphatidylglycerol phosphate phosphatase (periplasm, n-C14:0) (PGPP120pp), EC 3.1.3.27
   H2O + Phosphatidylglycerophosphate (didodecanoyl, n-C12:0) => Phosphatidylglycerol (didodecanoyl, n-C12:0) + Phosphate  (periplasm)

135. Cardiolipin synthase (periplasmic, n-C12:0) (CLPNS120pp)
   2 Phosphatidylglycerol (didodecanoyl, n-C12:0) <=> Cardiolipin (tetradodecanoyl, n-C12:0) + Glycerol  (periplasm)

136. Cardiolipin hydrolase (periplasm, n-C12:0) (CLPNH120pp)
   Cardiolipin (tetradodecanoyl, n-C12:0) + H2O => H+ + 1,2-didodecanoyl-sn-glycerol 3-phosphate + Phosphatidylglycerol (didodecanoyl, n-C12:0)  (periplasm)

137. Phosphatidate phosphatase (periplasmic, n-C12:0) (PAPA120pp)
   H2O + 1,2-didodecanoyl-sn-glycerol 3-phosphate => 1,2-Diacyl-sn-glycerol (didodecanoyl, n-C12:0) + Phosphate  (periplasm)

138. Phospholipase A1 (phosphatidate, n-C12:0) (periplasm) (PLIPA1A120pp), EC 3.1.1.32
   H2O + 1,2-didodecanoyl-sn-glycerol 3-phosphate => 2-dodecanoyl-sn-glycerol 3-phosphate + Dodecanoate (n-C12:0)  (periplasm)

139. Phospholipase A2 (phosphatidate, n-C12:0) (periplasm) (PLIPA2A120pp), EC 3.1.1.4
   H2O + 1,2-didodecanoyl-sn-glycerol 3-phosphate => 1-dodecanoyl-sn-glycerol 3-phosphate + Dodecanoate (n-C12:0) + H+  (periplasm)

140. Lysophospholipase L1 (2-acylglycerophosphotidate, n-C12:0) (periplasm) (LPLIPAL1A120pp), EC 3.1.1.5
   1-dodecanoyl-sn-glycerol 3-phosphate + H2O => Dodecanoate (n-C12:0) + Glycerol 3-phosphate + H+  (periplasm)

141. Phospholipase A1 (phosphatidylglycerol, n-C12:0) (periplasm) (PLIPA1G120pp)
   H2O + Phosphatidylglycerol (didodecanoyl, n-C12:0) => 2-Acyl-sn-glycero-3-phosphoglycerol (n-C12:0) + Dodecanoate (n-C12:0) + H+  (periplasm)

142. Phospholipase A2 (phosphatidylglycerol, n-C12:0) (periplasm) (PLIPA2G120pp)
   H2O + Phosphatidylglycerol (didodecanoyl, n-C12:0) => 1-Acyl-sn-glycero-3-phosphoglycerol (n-C12:0) + Dodecanoate (n-C12:0) + H+  (periplasm)

143. Lysophospholipase L1 (2-acylglycerophosphoglycerol, n-C12:0) (periplasm) (LPLIPAL1G120pp)
   1-Acyl-sn-glycero-3-phosphoglycerol (n-C12:0) + H2O => Dodecanoate (n-C12:0) + Glycerophosphoglycerol + H+  (periplasm)

144. Glycerophosphodiester phosphodiesterase (Glycerophosphoglycerol) (GPDDA4pp), EC 3.1.4.46
   Glycerophosphoglycerol + H2O => Glycerol 3-phosphate + Glycerol + H+  (periplasm)

145. Cardiolipin synthase (periplasmic, n-C14:0) (CLPNS140pp)
   2 Phosphatidylglycerol (ditetradecanoyl, n-C14:0) <=> Cardiolipin (tetratetradecanoyl, n-C14:0) + Glycerol  (periplasm)

146. Cardiolipin hydrolase (periplasm, n-C14:0) (CLPNH140pp)
   Cardiolipin (tetratetradecanoyl, n-C14:0) + H2O => H+ + 1,2-ditetradecanoyl-sn-glycerol 3-phosphate + Phosphatidylglycerol (ditetradecanoyl, n-C14:0)  (periplasm)

147. Phosphatidate phosphatase (periplasmic, n-C14:0) (PAPA140pp)
   H2O + 1,2-ditetradecanoyl-sn-glycerol 3-phosphate => 1,2-Diacyl-sn-glycerol (ditetradecanoyl, n-C14:0) + Phosphate  (periplasm)

148. Phospholipase A1 (phosphatidate, n-C14:0) (periplasm) (PLIPA1A140pp), EC 3.1.1.32
   H2O + 1,2-ditetradecanoyl-sn-glycerol 3-phosphate => 2-tetradecanoyl-sn-glycerol 3-phosphate + Tetradecanoate (n-C14:0)  (periplasm)

149. Phospholipase A2 (phosphatidate, n-C14:0) (periplasm) (PLIPA2A140pp), EC 3.1.1.4
   H2O + 1,2-ditetradecanoyl-sn-glycerol 3-phosphate => 1-tetradecanoyl-sn-glycerol 3-phosphate + H+ + Tetradecanoate (n-C14:0)  (periplasm)

150. Lysophospholipase L1 (2-acylglycerophosphotidate, n-C14:0) (periplasm) (LPLIPAL1A140pp), EC 3.1.1.5
   1-tetradecanoyl-sn-glycerol 3-phosphate + H2O => Glycerol 3-phosphate + H+ + Tetradecanoate (n-C14:0)  (periplasm)

151. Phospholipase A1 (phosphatidylglycerol, n-C14:0) (periplasm) (PLIPA1G140pp)
   H2O + Phosphatidylglycerol (ditetradecanoyl, n-C14:0) => 2-Acyl-sn-glycero-3-phosphoglycerol (n-C14:0) + H+ + Tetradecanoate (n-C14:0)  (periplasm)

152. Phospholipase A2 (phosphatidylglycerol, n-C14:0) (periplasm) (PLIPA2G140pp)
   H2O + Phosphatidylglycerol (ditetradecanoyl, n-C14:0) => 1-Acyl-sn-glycero-3-phosphoglycerol (n-C14:0) + H+ + Tetradecanoate (n-C14:0)  (periplasm)

153. Lysophospholipase L1 (2-acylglycerophosphoglycerol, n-C14:0) (periplasm) (LPLIPAL1G140pp)
   1-Acyl-sn-glycero-3-phosphoglycerol (n-C14:0) + H2O => Glycerophosphoglycerol + H+ + Tetradecanoate (n-C14:0)  (periplasm)

154. Cardiolipin synthase (periplasmic, n-C14:1) (CLPNS141pp)
   2 Phosphatidylglycerol (ditetradec-7-enoyl, n-C14:1) <=> Cardiolipin (tetratetradec-7-enoyl, n-C14:1) + Glycerol  (periplasm)

155. Cardiolipin hydrolase (periplasm, n-C14:1) (CLPNH141pp)
   Cardiolipin (tetratetradec-7-enoyl, n-C14:1) + H2O => H+ + 1,2-ditetradec-7-enoyl-sn-glycerol 3-phosphate + Phosphatidylglycerol (ditetradec-7-enoyl, n-C14:1)  (periplasm)

156. Phosphatidate phosphatase (periplasmic, n-C14:1) (PAPA141pp)
   H2O + 1,2-ditetradec-7-enoyl-sn-glycerol 3-phosphate => 1,2-Diacyl-sn-glycerol (ditetradec-7-enoyl, n-C14:1) + Phosphate  (periplasm)

157. Phospholipase A1 (phosphatidate, n-C14:1) (periplasm) (PLIPA1A141pp), EC 3.1.1.32
   H2O + 1,2-ditetradec-7-enoyl-sn-glycerol 3-phosphate => 2-tetradec-7-enoyl-sn-glycerol 3-phosphate + Tetradecenoate (n-C14:1)  (periplasm)

158. Phospholipase A2 (phosphatidate, n-C14:1) (periplasm) (PLIPA2A141pp), EC 3.1.1.4
   H2O + 1,2-ditetradec-7-enoyl-sn-glycerol 3-phosphate => 1-tetradec-7-enoyl-sn-glycerol 3-phosphate + H+ + Tetradecenoate (n-C14:1)  (periplasm)

159. Lysophospholipase L1 (2-acylglycerophosphotidate, n-C14:1) (periplasm) (LPLIPAL1A141pp), EC 3.1.1.5
   1-tetradec-7-enoyl-sn-glycerol 3-phosphate + H2O => Glycerol 3-phosphate + H+ + Tetradecenoate (n-C14:1)  (periplasm)

160. Phospholipase A1 (phosphatidylglycerol, n-C14:1) (periplasm) (PLIPA1G141pp)
   H2O + Phosphatidylglycerol (ditetradec-7-enoyl, n-C14:1) => 2-Acyl-sn-glycero-3-phosphoglycerol (n-C14:1) + H+ + Tetradecenoate (n-C14:1)  (periplasm)

161. Phospholipase A2 (phosphatidylglycerol, n-C14:1) (periplasm) (PLIPA2G141pp)
   H2O + Phosphatidylglycerol (ditetradec-7-enoyl, n-C14:1) => 1-Acyl-sn-glycero-3-phosphoglycerol (n-C14:1) + H+ + Tetradecenoate (n-C14:1)  (periplasm)

162. Lysophospholipase L1 (2-acylglycerophosphoglycerol, n-C14:1) (periplasm) (LPLIPAL1G141pp)
   1-Acyl-sn-glycero-3-phosphoglycerol (n-C14:1) + H2O => Glycerophosphoglycerol + H+ + Tetradecenoate (n-C14:1)  (periplasm)

163. Cardiolipin synthase (periplasmic, n-C16:0) (CLPNS160pp)
   2 Phosphatidylglycerol (dihexadecanoyl, n-C16:0) <=> Cardiolipin (tetrahexadecanoyl, n-C16:0) + Glycerol  (periplasm)

164. Cardiolipin hydrolase (periplasm, n-C16:0) (CLPNH160pp)
   Cardiolipin (tetrahexadecanoyl, n-C16:0) + H2O => H+ + 1,2-dihexadecanoyl-sn-glycerol 3-phosphate + Phosphatidylglycerol (dihexadecanoyl, n-C16:0)  (periplasm)

165. Phosphatidate phosphatase (periplasmic, n-C16:0) (PAPA160pp), EC 3.1.3.4
   H2O + 1,2-dihexadecanoyl-sn-glycerol 3-phosphate => 1,2-Diacyl-sn-glycerol (dihexadecanoyl, n-C16:0) + Phosphate  (periplasm)

166. Phospholipase A1 (phosphatidate, n-C16:0) (periplasm) (PLIPA1A160pp), EC 3.1.1.32
   H2O + 1,2-dihexadecanoyl-sn-glycerol 3-phosphate => 2-hexadecanoyl-sn-glycerol 3-phosphate + Hexadecanoate (n-C16:0)  (periplasm)

167. Phospholipase A2 (phosphatidate, n-C16:0) (periplasm) (PLIPA2A160pp), EC 3.1.1.4
   H2O + 1,2-dihexadecanoyl-sn-glycerol 3-phosphate => 1-hexadecanoyl-sn-glycerol 3-phosphate + H+ + Hexadecanoate (n-C16:0)  (periplasm)

168. Lysophospholipase L1 (2-acylglycerophosphotidate, n-C16:0) (periplasm) (LPLIPAL1A160pp), EC 3.1.1.5
   1-hexadecanoyl-sn-glycerol 3-phosphate + H2O => Glycerol 3-phosphate + H+ + Hexadecanoate (n-C16:0)  (periplasm)

169. Apolipoprotein N-acyltransferase (phosphatidylglycerol, periplasm) (ALPATG160pp)
   Applipoprotein + Phosphatidylglycerol (dihexadecanoyl, n-C16:0) => 2-Acyl-sn-glycero-3-phosphoglycerol (n-C16:0) + Lipoprotein  (periplasm)

170. Phospholipase A1 (phosphatidylglycerol, n-C16:0) (periplasm) (PLIPA1G160pp)
   H2O + Phosphatidylglycerol (dihexadecanoyl, n-C16:0) => 2-Acyl-sn-glycero-3-phosphoglycerol (n-C16:0) + H+ + Hexadecanoate (n-C16:0)  (periplasm)

171. Phospholipase A2 (phosphatidylglycerol, n-C16:0) (periplasm) (PLIPA2G160pp)
   H2O + Phosphatidylglycerol (dihexadecanoyl, n-C16:0) => 1-Acyl-sn-glycero-3-phosphoglycerol (n-C16:0) + H+ + Hexadecanoate (n-C16:0)  (periplasm)

172. Lysophospholipase L1 (2-acylglycerophosphoglycerol, n-C16:0) (periplasm) (LPLIPAL1G160pp)
   1-Acyl-sn-glycero-3-phosphoglycerol (n-C16:0) + H2O => Glycerophosphoglycerol + H+ + Hexadecanoate (n-C16:0)  (periplasm)

173. Cardiolipin synthase (periplasmic, n-C16:1) (CLPNS161pp)
   2 Phosphatidylglycerol (dihexadec-9-enoyl, n-C16:1) <=> Cardiolipin (tetrahexadec-9-enoyl, n-C16:1) + Glycerol  (periplasm)

174. Cardiolipin hydrolase (periplasm, n-C16:1) (CLPNH161pp)
   Cardiolipin (tetrahexadec-9-enoyl, n-C16:1) + H2O => H+ + 1,2-dihexadec-9-enoyl-sn-glycerol 3-phosphate + Phosphatidylglycerol (dihexadec-9-enoyl, n-C16:1)  (periplasm)

175. Phosphatidate phosphatase (periplasmic, n-C16:1) (PAPA161pp)
   H2O + 1,2-dihexadec-9-enoyl-sn-glycerol 3-phosphate => 1,2-Diacyl-sn-glycerol (dihexadec-9-enoyl, n-C16:1) + Phosphate  (periplasm)

176. Phospholipase A1 (phosphatidate, n-C16:1) (periplasm) (PLIPA1A161pp)
   H2O + 1,2-dihexadec-9-enoyl-sn-glycerol 3-phosphate => 2-hexadec-9-enoyl-sn-glycerol 3-phosphate + Hexadecenoate (n-C16:1)  (periplasm)

177. Phospholipase A2 (phosphatidate, n-C16:1) (periplasm) (PLIPA2A161pp)
   H2O + 1,2-dihexadec-9-enoyl-sn-glycerol 3-phosphate => 1-hexadec-9-enoyl-sn-glycerol 3-phosphate + H+ + Hexadecenoate (n-C16:1)  (periplasm)

178. Lysophospholipase L1 (2-acylglycerophosphotidate, n-C16:1) (periplasm) (LPLIPAL1A161pp)
   1-hexadec-9-enoyl-sn-glycerol 3-phosphate + H2O => Glycerol 3-phosphate + H+ + Hexadecenoate (n-C16:1)  (periplasm)

179. Phospholipase A1 (phosphatidylglycerol, n-C16:1) (periplasm) (PLIPA1G161pp)
   H2O + Phosphatidylglycerol (dihexadec-9-enoyl, n-C16:1) => 2-Acyl-sn-glycero-3-phosphoglycerol (n-C16:1) + H+ + Hexadecenoate (n-C16:1)  (periplasm)

180. Phospholipase A2 (phosphatidylglycerol, n-C16:1) (periplasm) (PLIPA2G161pp)
   H2O + Phosphatidylglycerol (dihexadec-9-enoyl, n-C16:1) => 1-Acyl-sn-glycero-3-phosphoglycerol (n-C16:1) + H+ + Hexadecenoate (n-C16:1)  (periplasm)

181. Lysophospholipase L1 (2-acylglycerophosphoglycerol, n-C16:1) (periplasm) (LPLIPAL1G161pp)
   1-Acyl-sn-glycero-3-phosphoglycerol (n-C16:1) + H2O => Glycerophosphoglycerol + H+ + Hexadecenoate (n-C16:1)  (periplasm)

182. Cardiolipin synthase (periplasmic, n-C18:0) (CLPNS180pp)
   2 Phosphatidylglycerol (dioctadecanoyl, n-C18:0) <=> Cardiolipin (tetraoctadecanoyl, n-C18:0) + Glycerol  (periplasm)

183. Cardiolipin hydrolase (periplasm, n-C18:0) (CLPNH180pp)
   Cardiolipin (tetraoctadecanoyl, n-C18:0) + H2O => H+ + 1,2-dioctadecanoyl-sn-glycerol 3-phosphate + Phosphatidylglycerol (dioctadecanoyl, n-C18:0)  (periplasm)

184. Phosphatidate phosphatase (periplasmic, n-C18:0) (PAPA180pp)
   H2O + 1,2-dioctadecanoyl-sn-glycerol 3-phosphate => 1,2-Diacyl-sn-glycerol (dioctadecanoyl, n-C18:0) + Phosphate  (periplasm)

185. Phospholipase A1 (phosphatidate, n-C18:0) (periplasm) (PLIPA1A180pp), EC 3.1.1.32
   H2O + 1,2-dioctadecanoyl-sn-glycerol 3-phosphate => 2-octadecanoyl-sn-glycerol 3-phosphate + Octadecanoate (n-C18:0)  (periplasm)

186. Phospholipase A2 (phosphatidate, n-C18:0) (periplasm) (PLIPA2A180pp), EC 3.1.1.4
   H2O + 1,2-dioctadecanoyl-sn-glycerol 3-phosphate => 1-octadecanoyl-sn-glycerol 3-phosphate + H+ + Octadecanoate (n-C18:0)  (periplasm)

187. Lysophospholipase L1 (2-acylglycerophosphotidate, n-C18:0) (periplasm) (LPLIPAL1A180pp), EC 3.1.1.5
   1-octadecanoyl-sn-glycerol 3-phosphate + H2O => Glycerol 3-phosphate + H+ + Octadecanoate (n-C18:0)  (periplasm)

188. Phospholipase A1 (phosphatidylglycerol, n-C18:0) (periplasm) (PLIPA1G180pp)
   H2O + Phosphatidylglycerol (dioctadecanoyl, n-C18:0) => 2-Acyl-sn-glycero-3-phosphoglycerol (n-C18:0) + H+ + Octadecanoate (n-C18:0)  (periplasm)

189. Phospholipase A2 (phosphatidylglycerol, n-C18:0) (periplasm) (PLIPA2G180pp)
   H2O + Phosphatidylglycerol (dioctadecanoyl, n-C18:0) => 1-Acyl-sn-glycero-3-phosphoglycerol (n-C18:0) + H+ + Octadecanoate (n-C18:0)  (periplasm)

190. Lysophospholipase L1 (2-acylglycerophosphoglycerol, n-C18:0) (periplasm) (LPLIPAL1G180pp)
   1-Acyl-sn-glycero-3-phosphoglycerol (n-C18:0) + H2O => Glycerophosphoglycerol + H+ + Octadecanoate (n-C18:0)  (periplasm)

191. Cardiolipin synthase (periplasmic, n-C18:1) (CLPNS181pp)
   2 Phosphatidylglycerol (dioctadec-11-enoyl, n-C18:1) <=> Cardiolipin (tetraoctadec-11-enoyl, n-C18:1) + Glycerol  (periplasm)

192. Cardiolipin hydrolase (periplasm, n-C18:1) (CLPNH181pp)
   Cardiolipin (tetraoctadec-11-enoyl, n-C18:1) + H2O => H+ + 1,2-dioctadec-11-enoyl-sn-glycerol 3-phosphate + Phosphatidylglycerol (dioctadec-11-enoyl, n-C18:1)  (periplasm)

193. Phosphatidate phosphatase (periplasmic, n-C18:1) (PAPA181pp)
   H2O + 1,2-dioctadec-11-enoyl-sn-glycerol 3-phosphate => 1,2-Diacyl-sn-glycerol (dioctadec-11-enoyl, n-C18:1) + Phosphate  (periplasm)

194. Phospholipase A1 (phosphatidate, n-C18:1) (periplasm) (PLIPA1A181pp)
   H2O + 1,2-dioctadec-11-enoyl-sn-glycerol 3-phosphate => 2-octadec-11-enoyl-sn-glycerol 3-phosphate + Octadecenoate (n-C18:1)  (periplasm)

195. Phospholipase A2 (phosphatidate, n-C18:1) (periplasm) (PLIPA2A181pp)
   H2O + 1,2-dioctadec-11-enoyl-sn-glycerol 3-phosphate => 1-octadec-11-enoyl-sn-glycerol 3-phosphate + H+ + Octadecenoate (n-C18:1)  (periplasm)

196. Lysophospholipase L1 (2-acylglycerophosphotidate, n-C18:1) (periplasm) (LPLIPAL1A181pp)
   1-octadec-11-enoyl-sn-glycerol 3-phosphate + H2O => Glycerol 3-phosphate + H+ + Octadecenoate (n-C18:1)  (periplasm)

197. Phospholipase A1 (phosphatidylglycerol, n-C18:1) (periplasm) (PLIPA1G181pp)
   H2O + Phosphatidylglycerol (dioctadec-11-enoyl, n-C18:1) => 2-Acyl-sn-glycero-3-phosphoglycerol (n-C18:1) + H+ + Octadecenoate (n-C18:1)  (periplasm)

198. Phospholipase A2 (phosphatidylglycerol, n-C18:1) (periplasm) (PLIPA2G181pp)
   H2O + Phosphatidylglycerol (dioctadec-11-enoyl, n-C18:1) => 1-Acyl-sn-glycero-3-phosphoglycerol (n-C18:1) + H+ + Octadecenoate (n-C18:1)  (periplasm)

199. Lysophospholipase L1 (2-acylglycerophosphoglycerol, n-C18:1) (periplasm) (LPLIPAL1G181pp)
   1-Acyl-sn-glycero-3-phosphoglycerol (n-C18:1) + H2O => Glycerophosphoglycerol + H+ + Octadecenoate (n-C18:1)  (periplasm)

200. Phosphatidylglycerol phosphate phosphatase (periplasm, n-C14:0) (PGPP140pp)
   H2O + Phosphatidylglycerophosphate (ditetradecanoyl, n-C14:0) => Phosphatidylglycerol (ditetradecanoyl, n-C14:0) + Phosphate  (periplasm)

201. Phosphatidylglycerol phosphate phosphatase (periplasm, n-C14:1) (PGPP141pp)
   H2O + Phosphatidylglycerophosphate (ditetradec-7-enoyl, n-C14:1) => Phosphatidylglycerol (ditetradec-7-enoyl, n-C14:1) + Phosphate  (periplasm)

202. Phosphatidylglycerol phosphate phosphatase (periplasm, n-C16:0) (PGPP160pp), EC 3.1.3.27
   H2O + Phosphatidylglycerophosphate (dihexadecanoyl, n-C16:0) => Phosphatidylglycerol (dihexadecanoyl, n-C16:0) + Phosphate  (periplasm)

203. Phosphatidylglycerol phosphate phosphatase (periplasm, n-C16:1) (PGPP161pp), EC 3.1.3.27
   H2O + Phosphatidylglycerophosphate (dihexadec-9-enoyl, n-C16:1) => Phosphatidylglycerol (dihexadec-9-enoyl, n-C16:1) + Phosphate  (periplasm)

204. Phosphatidylglycerol phosphate phosphatase (periplasm, n-C18:0) (PGPP180pp), EC 3.1.3.27
   H2O + Phosphatidylglycerophosphate (dioctadecanoyl, n-C18:0) => Phosphatidylglycerol (dioctadecanoyl, n-C18:0) + Phosphate  (periplasm)

205. Phosphatidylglycerol phosphate phosphatase (periplasm, n-C18:1) (PGPP181pp), EC 3.1.3.27
   H2O + Phosphatidylglycerophosphate (dioctadec-11-enoyl, n-C18:1) => Phosphatidylglycerol (dioctadec-11-enoyl, n-C18:1) + Phosphate  (periplasm)

206. Phospholipase A1 (phosphatidylethanolamine, n-C12:0) (periplasm) (PLIPA1E120pp)
   H2O + Phosphatidylethanolamine (didodecanoyl, n-C12:0) => 2-Acyl-sn-glycero-3-phosphoethanolamine (n-C12:0) + Dodecanoate (n-C12:0) + H+  (periplasm)

207. Phospholipase A1 (phosphatidylethanolamine, n-C14:0) (periplasm) (PLIPA1E140pp)
   H2O + Phosphatidylethanolamine (ditetradecanoyl, n-C14:0) => 2-Acyl-sn-glycero-3-phosphoethanolamine (n-C14:0) + H+ + Tetradecanoate (n-C14:0)  (periplasm)

208. Phospholipase A1 (phosphatidylethanolamine, n-C14:1) (periplasm) (PLIPA1E141pp)
   H2O + Phosphatidylethanolamine (ditetradec-7-enoyl, n-C14:1) => 2-Acyl-sn-glycero-3-phosphoethanolamine (n-C14:1) + H+ + Tetradecenoate (n-C14:1)  (periplasm)

209. Phospholipase A1 (phosphatidylethanolamine, n-C16:0) (periplasm) (PLIPA1E160pp), EC 3.1.1.32
   H2O + Phosphatidylethanolamine (dihexadecanoyl, n-C16:0) => 2-Acyl-sn-glycero-3-phosphoethanolamine (n-C16:0) + H+ + Hexadecanoate (n-C16:0)  (periplasm)

210. Phospholipase A1 (phosphatidylethanolamine, n-C16:1) (periplasm) (PLIPA1E161pp)
   H2O + Phosphatidylethanolamine (dihexadec-9enoyl, n-C16:1) => 2-Acyl-sn-glycero-3-phosphoethanolamine (n-C16:1) + H+ + Hexadecenoate (n-C16:1)  (periplasm)

211. Phospholipase A1 (phosphatidylethanolamine, n-C18:0) (periplasm) (PLIPA1E180pp), EC 3.1.1.32
   H2O + Phosphatidylethanolamine (dioctadecanoyl, n-C18:0) => 2-Acyl-sn-glycero-3-phosphoethanolamine (n-C18:0) + H+ + Octadecanoate (n-C18:0)  (periplasm)

212. Phospholipase A1 (phosphatidylethanolamine, n-C18:1) (periplasm) (PLIPA1E181pp)
   H2O + Phosphatidylethanolamine (dioctadec-11-enoyl, n-C18:1) => 2-Acyl-sn-glycero-3-phosphoethanolamine (n-C18:1) + H+ + Octadecenoate (n-C18:1)  (periplasm)

213. Phospholipase A2 (phosphatidylethanolamine, n-C12:0) (periplasm) (PLIPA2E120pp)
   H2O + Phosphatidylethanolamine (didodecanoyl, n-C12:0) => 1-Acyl-sn-glycero-3-phosphoethanolamine (n-C12:0) + Dodecanoate (n-C12:0) + H+  (periplasm)

214. Lysophospholipase L1 (2-acylglycerophosphoethanolamine, n-C12:0) (periplasm) (LPLIPAL1E120pp)
   1-Acyl-sn-glycero-3-phosphoethanolamine (n-C12:0) + H2O => Dodecanoate (n-C12:0) + Sn-Glycero-3-phosphoethanolamine + H+  (periplasm)

215. Glycerophosphodiester phosphodiesterase (Glycerophosphoethanolamine) (GPDDA2pp), EC 3.1.4.2, 3.1.4.46
   Sn-Glycero-3-phosphoethanolamine + H2O => Ethanolamine + Glycerol 3-phosphate + H+  (periplasm)

216. Phospholipase A2 (phosphatidylethanolamine, n-C14:0) (periplasm) (PLIPA2E140pp)
   H2O + Phosphatidylethanolamine (ditetradecanoyl, n-C14:0) => 1-Acyl-sn-glycero-3-phosphoethanolamine (n-C14:0) + H+ + Tetradecanoate (n-C14:0)  (periplasm)

217. Lysophospholipase L1 (2-acylglycerophosphoethanolamine, n-C14:0) (periplasm) (LPLIPAL1E140pp)
   1-Acyl-sn-glycero-3-phosphoethanolamine (n-C14:0) + H2O => Sn-Glycero-3-phosphoethanolamine + H+ + Tetradecanoate (n-C14:0)  (periplasm)

218. Phospholipase A2 (phosphatidylethanolamine, n-C14:1) (periplasm) (PLIPA2E141pp)
   H2O + Phosphatidylethanolamine (ditetradec-7-enoyl, n-C14:1) => 1-Acyl-sn-glycero-3-phosphoethanolamine (n-C14:1) + H+ + Tetradecenoate (n-C14:1)  (periplasm)

219. Lysophospholipase L1 (2-acylglycerophosphoethanolamine, n-C14:1) (periplasm) (LPLIPAL1E141pp)
   1-Acyl-sn-glycero-3-phosphoethanolamine (n-C14:1) + H2O => Sn-Glycero-3-phosphoethanolamine + H+ + Tetradecenoate (n-C14:1)  (periplasm)

220. Phospholipase A2 (phosphatidylethanolamine, n-C16:0) (periplasm) (PLIPA2E160pp)
   H2O + Phosphatidylethanolamine (dihexadecanoyl, n-C16:0) => 1-Acyl-sn-glycero-3-phosphoethanolamine (n-C16:0) + H+ + Hexadecanoate (n-C16:0)  (periplasm)

221. Lysophospholipase L1 (2-acylglycerophosphoethanolamine, n-C16:0) (periplasm) (LPLIPAL1E160pp)
   1-Acyl-sn-glycero-3-phosphoethanolamine (n-C16:0) + H2O => Sn-Glycero-3-phosphoethanolamine + H+ + Hexadecanoate (n-C16:0)  (periplasm)

222. Phospholipase A2 (phosphatidylethanolamine, n-C16:1) (periplasm) (PLIPA2E161pp)
   H2O + Phosphatidylethanolamine (dihexadec-9enoyl, n-C16:1) => 1-Acyl-sn-glycero-3-phosphoethanolamine (n-C16:1) + H+ + Hexadecenoate (n-C16:1)  (periplasm)

223. Lysophospholipase L1 (2-acylglycerophosphoethanolamine, n-C16:1) (periplasm) (LPLIPAL1E161pp)
   1-Acyl-sn-glycero-3-phosphoethanolamine (n-C16:1) + H2O => Sn-Glycero-3-phosphoethanolamine + H+ + Hexadecenoate (n-C16:1)  (periplasm)

224. Phospholipase A2 (phosphatidylethanolamine, n-C18:0) (periplasm) (PLIPA2E180pp)
   H2O + Phosphatidylethanolamine (dioctadecanoyl, n-C18:0) => 1-Acyl-sn-glycero-3-phosphoethanolamine (n-C18:0) + H+ + Octadecanoate (n-C18:0)  (periplasm)

225. Lysophospholipase L1 (2-acylglycerophosphoethanolamine, n-C18:0) (periplasm) (LPLIPAL1E180pp)
   1-Acyl-sn-glycero-3-phosphoethanolamine (n-C18:0) + H2O => Sn-Glycero-3-phosphoethanolamine + H+ + Octadecanoate (n-C18:0)  (periplasm)

226. Phospholipase A2 (phosphatidylethanolamine, n-C18:1) (periplasm) (PLIPA2E181pp)
   H2O + Phosphatidylethanolamine (dioctadec-11-enoyl, n-C18:1) => 1-Acyl-sn-glycero-3-phosphoethanolamine (n-C18:1) + H+ + Octadecenoate (n-C18:1)  (periplasm)

227. Lysophospholipase L1 (2-acylglycerophosphoethanolamine, n-C18:1) (periplasm) (LPLIPAL1E181pp)
   1-Acyl-sn-glycero-3-phosphoethanolamine (n-C18:1) + H2O => Sn-Glycero-3-phosphoethanolamine + H+ + Octadecenoate (n-C18:1)  (periplasm)